# Phenylalanine metabolism - Pasteurella multocida 36950
KEGG pathway pmp00360
Organism: Pasteurella multocida 36950 (Prokaryotes > Bacteria > other Gammaproteobacteria > Pasteurella)
Genes are placed on KEGG's reference pathway by orthology. The organism may not use every step.
Class: Metabolism > Amino acid metabolism

## Reactions
  Phenylpyruvate <=> L-Phenylalanine. L-Phenylalanine + 2-Oxoglutarate <=> Phenylpyruvate + L-Glutamate (R00694, EC 2.6.1.1, 2.6.1.9). Catalysed by aspartate aminotransferase: aspC (Pmu_06880); histidinol-phosphate aminotransferase: hisC1 (Pmu_09230), hisC2 (Pmu_21890).
